EMBL GEMs Clostridium stercorarium subsp stercorarium DSM 8532: Methionine Metabolism
Organism: Clostridium stercorarium subsp stercorarium DSM 8532
18 reactions and 13 genes.
The model file names no subsystems; reactions are grouped by the subsystem or pathway that their identifiers have in BiGG, VMH, KEGG or MetaCyc, so a group may be only a fragment of its pathway.

- Acetyl-CoA + L-Homoserine ⇌ Coenzyme A + O Acetyl L homoserine in the cytosol. Homoserine O trans acetylase (EC 2.3.1.31), encoded by WP_015359131.1 or WP_015485003.1.
- Hydrogen sulfide + O Acetyl L homoserine → Acetate + H+ + L-Homocysteine in the cytosol. O acetylhomoserine  thiol  lyase (EC 2.5.1.49), encoded by WP_015359636.1 or WP_015485003.1.
- S-Adenosyl-L-homocysteine + H2O ⇌ Adenosine + L-Homocysteine in the cytosol. Adenosylhomocysteinase (EC 3.3.1.1), encoded by WP_015359840.1.
- L-Homocysteine + L-Serine → L-Cystathionine + H2O in the cytosol. Cystathionine beta synthase (EC 4.2.1.22), no gene assigned.
- L-Cystathionine + H2O → 2-Oxobutanoate + L-Cysteine + Ammonium in the cytosol. Cystathionine g lyase (EC 4.4.1.1), encoded by WP_015359628.1.
- L-Cysteine + O-Succinyl-L-homoserine → L-Cystathionine + H+ + Succinate in the cytosol. O-succinylhomoserine lyase (L-cysteine) (EC 2.5.1.48), encoded by WP_015359636.1.
- L-Cystathionine + H2O → L-Homocysteine + Ammonium + Pyruvate in the cytosol. Cystathionine b-lyase (EC 4.4.1.8), encoded by WP_015359628.1 or WP_015359629.1 or WP_015359636.1.
- S-Adenosyl-L-methionine + L-Homocysteine → S-Adenosyl-L-homocysteine + H+ + L-Methionine in the cytosol. Homocysteine S-methyltransferase (EC 2.1.1.10), no gene assigned.
- S-Adenosyl-L-homocysteine + H2O → Adenine + S-Ribosyl-L-homocysteine in the cytosol. S-adenosylhomocysteine nucleosidase (EC 3.2.2.9), encoded by WP_015357907.1.
- S-Adenosyl-L-methionine + Cytosine ⇌ S-Adenosyl-L-homocysteine + H+ + 5-Methylcytosine in the cytosol. Cytosine 5 methyltransferase (EC 2.1.1.37), no gene assigned.
- ATP + H2O + L-Methionine → S-Adenosyl-L-methionine + Phosphate + Diphosphate in the cytosol. Methionine adenosyltransferase (EC 2.5.1.6), encoded by WP_015359975.1 or WP_015360219.1.
- Hydrogen peroxide + L-Methionine → H2O + L-Methionine Sulfoxide in the cytosol. Methionine oxidation (spontaneous), spontaneous (no gene).
- L-Methionine Sulfoxide + Reduced thioredoxin → H2O + L-Methionine + Oxidized thioredoxin in the cytosol. L-methionine-S-oxide reductase (EC 1.8.4.14), encoded by WP_015358450.1 or (WP_015358450.1 and WP_015358880.1).
- Hydrogen peroxide + L-Methionine → H2O + L-methionine-R-sulfoxide in the cytosol. Methionine oxidation 2 (spontaneous), spontaneous (no gene).
- L-methionine-R-sulfoxide + Reduced thioredoxin → H2O + L-Methionine + Oxidized thioredoxin in the cytosol. L-methionine-R-sulfoxide reductase (EC 1.8.4.14), encoded by WP_015358450.1.
- 5-Methyltetrahydrofolate + L-Homocysteine → H+ + L-Methionine + 5,6,7,8-Tetrahydrofolate in the cytosol. Methionine synthase (EC 2.1.1.13), encoded by WP_015360320.1 or WP_015360321.1.
- L-Homoserine + Succinyl-CoA → Coenzyme A + O-Succinyl-L-homoserine in the cytosol. Homoserine O-succinyltransferase (EC 2.3.1.46), encoded by WP_015359131.1.
- Hydrogen sulfide + O-Succinyl-L-homoserine → H+ + L-Homocysteine + Succinate in the cytosol. O-succinylhomoserine lyase (H2S) (EC 2.5.1.48), encoded by WP_015485003.1.